One subsystem of Lactobacillus rhamnosus CRL1505 (Tjmoutinho/Lactobacillus), a genome-scale metabolic model of Lacticaseibacillus rhamnosus: 53 reactions and 42 genes.
The model file names no subsystems; reactions are grouped by the subsystem or pathway that their identifiers have in BiGG, VMH, KEGG or MetaCyc, so a group may be only a fragment of its pathway.

- H2O + ATP -> ADP + Phosphate + H+ in the cytosol. ATP phosphohydrolase (protein-secreting) (EC 3.6.1.15, 3.6.1.3, 3.6.1.5), encoded by 1286405_._4_._peg_._1102 or 1286405_._4_._peg_._1739.
- H2O + Guanosine 3',5'-bis(diphosphate) -> PPi + GDP in the cytosol. guanosine-3',5'-bis(diphosphate) 3'-diphosphohydrolase (EC 3.1.7.2), encoded by 1286405_._4_._peg_._687.
- ATP + AMP + H+ <-> 2 ADP in the cytosol. ATP:AMP phosphotransferase (EC 2.7.4.3), encoded by 1286405_._4_._peg_._1588.
- GTP + trdrd -> H2O + dGTP + trdox in the cytosol. 2'-Deoxyguanosine 5'-triphosphate:oxydized-thioredoxin 2'-oxidoreductase (EC 1.17.4.2), encoded by 1286405_._4_._peg_._2189.
- ATP + dGDP <-> ADP + dGTP in the cytosol. ATP:dGDP phosphotransferase (EC 2.7.4.6), encoded by 1286405_._4_._peg_._2775.
- ATP + Deoxyguanosine <-> ADP + H+ + dGMP in the cytosol. ATP:deoxyguanosine 5'-phosphotransferase (EC 2.7.1.113), encoded by (1286405_._4_._peg_._349 and 1286405_._4_._peg_._349) or 1286405_._4_._peg_._349.
- ATP + H+ + dGMP <-> ADP + dGDP in the cytosol. ATP:(d)GMP phosphotransferase (EC 2.7.4.12, 2.7.4.8), encoded by 1286405_._4_._peg_._794 or 1286405_._4_._peg_._794.
- H2O + L-Glutamine + PRPP -> PPi + L-Glutamate + H+ + 5-Phosphoribosylamine in the cytosol. 5-phosphoribosylamine:diphosphate phospho-alpha-D-ribosyltransferase (glutamate-amidating) (EC 2.4.2.14), encoded by 1286405_._4_._peg_._926 or 1286405_._4_._peg_._2136.
- ATP + Glycine + 5-Phosphoribosylamine -> ADP + Phosphate + H+ + GAR in the cytosol. 5-Phospho-D-ribosylamine:glycine ligase (ADP-forming) (EC 6.3.4.13), encoded by 1286405_._4_._peg_._921.
- 10-Formyltetrahydrofolate + GAR <-> H+ + Tetrahydrofolate + N-Formyl-GAR in the cytosol. 10-Formyltetrahydrofolate:5'-phosphoribosylglycinamide formyltransferase (EC 2.1.2.2), encoded by 1286405_._4_._peg_._924 or 1286405_._4_._peg_._924.
- 10-Formyltetrahydrofolate + AICAR <-> Tetrahydrofolate + FAICAR in the cytosol. 10-Formyltetrahydrofolate:5'-phosphoribosyl-5-amino-4-imidazolecarboxamide formyltransferase (EC 2.1.2.3), encoded by 1286405_._4_._peg_._923 and 1286405_._4_._peg_._923.
- H2O + IMP <-> FAICAR in the cytosol. IMP 1,2-hydrolase (decyclizing) (EC 2.1.2.3, 3.5.4.10), encoded by 1286405_._4_._peg_._923 and 1286405_._4_._peg_._923.
- H2O + ATP + L-Glutamine + N-Formyl-GAR -> ADP + Phosphate + L-Glutamate + H+ + 5'-Phosphoribosylformylglycinamidine in the cytosol. 5'-Phosphoribosylformylglycinamide:L-glutamine amido-ligase (ADP-forming) (EC 6.3.5.3), encoded by 1286405_._4_._peg_._927 and 1286405_._4_._peg_._928 and 1286405_._4_._peg_._929.
- ATP + 5'-Phosphoribosylformylglycinamidine <-> ADP + Phosphate + H+ + AIR in the cytosol. 2-(Formamido)-N1-(5-phosphoribosyl)acetamidine cyclo-ligase (ADP-forming) (EC 6.3.3.1), encoded by 1286405_._4_._peg_._925 or 1286405_._4_._peg_._925.
- ATP + GDP <-> ADP + GTP in the cytosol. ATP:GDP phosphotransferase (EC 2.7.4.6), encoded by 1286405_._4_._peg_._2775.
- Phosphate + Guanosine <-> Guanine + Ribose 1-phosphate in the cytosol. guanosine:phosphate alpha-D-ribosyltransferase (EC 2.4.2.1, 2.4.2.15), encoded by 1286405_._4_._peg_._2356.
- PRPP + Guanine -> PPi + H+ + GMP in the cytosol. GMP:diphosphate 5-phospho-alpha-D-ribosyltransferase (EC 2.4.2.22, 2.4.2.7, 2.4.2.8), encoded by 1286405_._4_._peg_._1632.
- NADPH + 2 H+ + GMP -> NADP + NH3 + IMP in the cytosol. inosine-5'-phosphate:NADP+ oxidoreductase (aminating) (EC 1.6.6.8, 1.7.1.7), encoded by 1286405_._4_._peg_._37.
- GTP + L-Aspartate + IMP -> Phosphate + GDP + 2 H+ + Adenylosuccinate in the cytosol. IMP:L-aspartate ligase (GDP-forming) (EC 6.3.4.4), encoded by 1286405_._4_._peg_._2180.
- Adenylosuccinate <-> AMP + Fumarate in the cytosol. N6-(1,2-dicarboxyethyl)AMP AMP-lyase (fumarate-forming) (EC 4.3.2.2), encoded by 1286405_._4_._peg_._256 or 1286405_._4_._peg_._256.
- SAICAR <-> H+ + Fumarate + AICAR in the cytosol. 1-(5'-Phosphoribosyl)-5-amino-4-(N-succinocarboxamide)-imidazole AMP-lyase (EC 4.3.2.2), encoded by 1286405_._4_._peg_._256 or 1286405_._4_._peg_._256.
- H2O + NAD + IMP <-> NADH + H+ + XMP in the cytosol. IMP:NAD+ oxidoreductase (EC 1.1.1.205), encoded by 1286405_._4_._peg_._2293.
- ATP + H+ + GMP <-> ADP + GDP in the cytosol. ATP:GMP phosphotransferase (EC 2.7.4.8), encoded by 1286405_._4_._peg_._794 or 1286405_._4_._peg_._794.
- Phosphate + Deoxyguanosine <-> Guanine + deoxyribose-1-phosphate in the cytosol. Deoxyguanosine:orthophosphate ribosyltransferase (EC 2.4.2.1, 2.4.2.4), encoded by 1286405_._4_._peg_._2356.
- H2O + H+ + Guanine -> NH3 + XAN in the cytosol. Guanine aminohydrolase (EC 3.5.4.3), encoded by 1286405_._4_._peg_._270 or 1286405_._4_._peg_._1311.
- PRPP + XAN -> PPi + H+ + XMP in the cytosol. XMP:pyrophosphate phosphoribosyltransferase (EC 2.4.2.22, 2.4.2.8), encoded by 1286405_._4_._peg_._1632 or 1286405_._4_._peg_._253.
- Phosphate + Xanthosine <-> XAN + Ribose 1-phosphate in the cytosol. Xanthosine:orthophosphate ribosyltransferase (EC 2.4.2.-, 2.4.2.1), encoded by 1286405_._4_._peg_._2356.
- Phosphate + Inosine <-> HYXN + Ribose 1-phosphate in the cytosol. inosine:phosphate alpha-D-ribosyltransferase (EC 2.4.2.1, 2.4.2.15), encoded by 1286405_._4_._peg_._2356.
- PRPP + HYXN -> PPi + H+ + IMP in the cytosol. IMP:diphosphate phospho-D-ribosyltransferase (EC 2.4.2.8), encoded by 1286405_._4_._peg_._1632.
- Phosphate + Deoxyinosine <-> HYXN + deoxyribose-1-phosphate in the cytosol. Deoxyinosine:orthophosphate ribosyltransferase (EC 2.4.2.1, 2.4.2.4), encoded by 1286405_._4_._peg_._2356.
- Phosphate + Deoxyadenosine <-> Adenine + deoxyribose-1-phosphate in the cytosol. Deoxyadenosine:orthophosphate ribosyltransferase (EC 2.4.2.1), encoded by 1286405_._4_._peg_._2356.
- H2O + H+ + Adenine -> NH3 + HYXN in the cytosol. Adenine aminohydrolase (EC 3.5.4.2), encoded by 1286405_._4_._peg_._3339.
- PRPP + Adenine -> PPi + AMP + H+ in the cytosol. AMP:diphosphate phospho-D-ribosyltransferase (EC 2.4.2.7, 2.4.2.8), encoded by 1286405_._4_._peg_._3019 or 1286405_._4_._peg_._716.
- Phosphate + Adenosine <-> Adenine + Ribose 1-phosphate in the cytosol. Adenosine:phosphate alpha-D-ribosyltransferase (EC 2.4.2.1), encoded by 1286405_._4_._peg_._2356.
- Phosphate + Urate-3-ribonucleoside <-> Urate + Ribose 1-phosphate in the cytosol. urate-3-ribonucleoside:phosphate D-ribosyltransferase (EC 2.4.2.16), encoded by 1286405_._4_._peg_._1310.
- ATP + L-Aspartate + 5'-Phosphoribosyl-4-carboxy-5-aminoimidazole -> ADP + Phosphate + H+ + SAICAR in the cytosol. 1-(5-Phosphoribosyl)-5-amino-4-carboxyimidazole:L-aspartate ligase (ADP-forming) (EC 6.3.2.6), encoded by 1286405_._4_._peg_._930 or 1286405_._4_._peg_._925.
- ATP + IDP <-> ADP + ITP in the cytosol. ATP:IDP phosphotransferase (EC 2.7.4.6), encoded by 1286405_._4_._peg_._2775.
- H2O + ADPribose -> AMP + 2 H+ + ribose-5-phosphate in the cytosol. ADPribose ribophosphohydrolase (EC 3.6.1.-, 3.6.1.13, 3.6.1.21), encoded by 1286405_._4_._peg_._424 or 1286405_._4_._peg_._589.
- ATP + Deoxyadenosine <-> ADP + H+ + dAMP in the cytosol. ATP:deoxyadenosine 5'-phosphotransferase (EC 2.7.1.76), encoded by 1286405_._4_._peg_._349 and 1286405_._4_._peg_._349.
- ATP + H+ + dAMP <-> ADP + dADP in the cytosol. ATP:dAMP phosphotransferase (EC 2.7.4.11, 2.7.4.3), encoded by 1286405_._4_._peg_._1588.
- ATP + dADP <-> ADP + dATP in the cytosol. ATP:dADP phosphotransferase (EC 2.7.4.6), encoded by 1286405_._4_._peg_._2775.
- ADP + trdrd -> H2O + dADP + trdox in the cytosol. 2'-Deoxyadenosine 5'-diphosphate:oxidized-thioredoxin 2'-oxidoreductase (EC 1.17.4.1), encoded by 1286405_._4_._peg_._2786 and 1286405_._4_._peg_._619 and 1286405_._4_._peg_._620.
- ATP + GTP <-> AMP + 2 H+ + Guanosine 5'-triphosphate,3'-diphosphate in the cytosol. ATP:GTP 3'-diphosphotransferase (EC 2.7.6.5), encoded by 1286405_._4_._peg_._687 or 1286405_._4_._peg_._28.
- ATP -> PPi + H+ + cAMP in the cytosol. ATP diphosphate-lyase (cyclizing; 3',5'-cyclic-AMP-forming) (EC 4.6.1.1), encoded by 1286405_._4_._peg_._27 or 1286405_._4_._peg_._27.
- H2O + 2',3'-Cyclic AMP -> H+ + 3'-AMP in the cytosol. 2',3'-Cyclic AMP 3'-nucleotidohydrolase (EC 3.1.4.16), encoded by 1286405_._4_._peg_._3213 or 1286405_._4_._peg_._494.
- H2O + 2',3'-Cyclic GMP -> H+ + Gp in the cytosol. 2',3'-Cyclic GMP 3'-nucleotidohydrolase (EC 3.1.4.16), encoded by 1286405_._4_._peg_._3213 or 1286405_._4_._peg_._494.
- ATP + Adenosine <-> ADP + AMP + H+ in the cytosol. ATP:adenosine 5'-phosphotransferase (EC 2.7.1.20, 2.7.1.74), encoded by 1286405_._4_._peg_._875.
- GDP + trdrd -> H2O + dGDP + trdox in the cytosol. 2'-Deoxyguanosine 5'-diphosphate:oxidized-thioredoxin 2'-oxidoreductase (EC 1.17.4.1), encoded by 1286405_._4_._peg_._2786 and 1286405_._4_._peg_._619 and 1286405_._4_._peg_._620.
- H2O + 5-Hydroxyisourate -> H+ + 5-Hydroxy-2-oxo-4-ureido-2,5-dihydro-1H-imidazole-5-carboxylate in the cytosol. 5-Hydroxyisourate amidohydrolase (EC 3.5.2.17), encoded by 1286405_._4_._peg_._601.
- 5-Hydroxy-2-oxo-4-ureido-2,5-dihydro-1H-imidazole-5-carboxylate -> CO2 + (R)-Allantoin in the cytosol. rxn04457, no gene assigned.
- H2O + H+ + Deoxyadenosine -> NH3 + Deoxyinosine in the cytosol. Deoxyadenosine aminohydrolase (EC 3.5.4.4), encoded by 1286405_._4_._peg_._1311.
- H2O + H+ + Adenosine -> NH3 + Inosine in the cytosol. Adenosine aminohydrolase (EC 3.5.4.4), encoded by 1286405_._4_._peg_._1311.
- ATP + trdrd -> H2O + dATP + trdox in the cytosol. 2'-Deoxyadenosine 5'-triphosphate:oxydized-thioredoxin 2'-oxidoreductase (EC 1.17.4.2), encoded by 1286405_._4_._peg_._2189.

Subsystem: Purine metabolism